One subsystem of KBase model GCF_001050475.1, a genome-scale metabolic model of Companilactobacillus ginsenosidimutans: 8 reactions and 5 genes.
The model file names no subsystems; reactions are grouped by the subsystem or pathway that their identifiers have in BiGG, VMH, KEGG or MetaCyc, so a group may be only a fragment of its pathway.

1. Nicotinamide amidohydrolase, EC 3.5.1.19, 3.5.1.4
   H2O + Nicotinamide → NH3 + Niacin  (cytosol)
   Genes: ABM34_RS09295

2. Nicotinate D-ribonucleotide:diphosphate phosphoribosyltransferase, EC 2.4.2.11
   PPi + Nicotinate ribonucleotide ⇌ PRPP + Niacin  (cytosol)
   Genes: ABM34_RS11335

3. Nicotinate-nucleotide:pyrophosphate phosphoribosyltransferase (carboxylating), EC 2.4.2.19
   H+ + PRPP + Quinolinate → CO2 + PPi + Nicotinate ribonucleotide  (cytosol)

4. ATP:nicotinamide-nucleotide adenylyltransferase, EC 2.7.7.1, 2.7.7.18
   ATP + Nicotinate ribonucleotide ⇌ PPi + Deamido-NAD  (cytosol)
   Genes: ABM34_RS03700

5. deamido-NAD+:ammonia ligase (AMP-forming), EC 6.3.1.5, 6.3.5.1
   ATP + NH3 + Deamido-NAD → NAD + PPi + AMP + 2 H+  (cytosol)
   Genes: ABM34_RS11340

6. ATP:NAD+ 2'-phosphotransferase, EC 2.7.1.23
   ATP + NAD ⇌ NADP + ADP + H+  (cytosol)
   Genes: ABM34_RS11975

7. L-aspartate:oxygen oxidoreductase, EC 1.4.3.16
   O2 + L-Aspartate → H2O2 + H+ + Iminoaspartate  (cytosol)

8. glycerone phosphate:iminosuccinate alkyltransferase (cyclizing), EC 2.5.1.72
   Glycerone-phosphate + Iminoaspartate → 2 H2O + Phosphate + Quinolinate  (cytosol)

Genes: ABM34_RS09295, ABM34_RS03700, ABM34_RS11335, ABM34_RS11975, ABM34_RS11340

Subsystem: Nicotinate and nicotinamide metabolism